AGORA2 Staphylococcus epidermidis VCU105: Sulfur metabolism
Organism: Staphylococcus epidermidis VCU105
8 reactions and 15 genes.

1. S-Alkyl-L-cysteine S-oxide alkyl-sulfenate-lyase
   S-Alkyl-L-cysteine S-oxide <-> 2-aminoacrylic acid + Alkyl sulfenate  (cytosol)
   Genes: WP_002470456.1 or SEVCU105_RS04440

2. Adenosine phosphosulfate reductase (Menaquinol), EC 1.8.4.8
   Menaquinol 8 + Phosphoadenosine phosphosulfate -> 2 proton + Menaquinone 8 + adenosine 3,5-bismonophosphate(4-) + Sulfite  (cytosol)
   Genes: 904328.3.706_12.peg

3. sulfite reductase (NADPH2), EC 1.8.1.2
   5 proton + 3 Nicotinamide adenine dinucleotide phosphate - reduced + Sulfite -> 3 Water + Hydrogen sulfide + 3 Nicotinamide adenine dinucleotide phosphate  (cytosol)
   Genes: 904328.3.704_14.peg or 904328.3.705_15.peg

4. Thiosulfate thiol sulfurtransferase
   2 Reduced glutathione + thiosulfate(2-) <-> Oxidized glutathione + Hydrogen sulfide + Sulfite  (cytosol)
   Genes: WP_002470415.1 or SEVCU105_RS06305 or WP_002470489.1

5. thiol-containing-reductant:hydroperoxide oxidoreductase
   2 Aryl thiol + Hydroperoxide <-> Water + alcohol + Oxidized thiol-containing reductant (R-S-S-R)  (cytosol)
   Genes: bcp [WP_001830449.1]

6. S-Methyl-3-phospho-1-thio-D-glycerate phosphohydrolase
   Water + S-Methyl-3-phospho-1-thio-D-glycerate <-> proton + S-Methyl-1-thio-D-glycerate + hydrogenphosphate  (cytosol)
   Genes: SEVCU105_RS10205

7. AMP,sulfite:thioredoxin-disulfide oxidoreductase(adenosine-5-phosphosulfate-forming), EC 1.8.4.10
   Water + Phosphoadenosine phosphosulfate + Reduced thioredoxin -> AMP + 2 proton + hydrogenphosphate + Sulfite + Oxidized thioredoxin  (cytosol)
   Genes: SEVCU105_RS07110 and SEVCU105_RS07110

8. Thioredoxin reductase (EC 1.8.1.9)
   proton + Nicotinamide adenine dinucleotide phosphate - reduced + Oxidized thioredoxin <-> Nicotinamide adenine dinucleotide phosphate + Reduced thioredoxin  (cytosol)
   Genes: SEVCU105_RS01630 or ypdA [WP_001831121.1] or SEVCU105_RS03815 or trxB [WP_002438914.1]